Glycine and Serine Metabolism in Bacteroides fragilis 638R
Subsystem of Bacteroides fragilis 638R (maitevs/proyecto_redes), a genome-scale metabolic model of Bacteroides fragilis 638R. It holds 5 reactions and 5 genes.
The model file names no subsystems; reactions are grouped by the subsystem or pathway that their identifiers have in BiGG, VMH, KEGG or MetaCyc, so a group may be only a fragment of its pathway.

reaction | equation | compartment | EC | gene rule | PMID
THRD: L-threonine dehydrogenase | NAD+ + L-threonine => L-2-amino-3-oxobutanoic acid + H+ + NADH | cytosol | 1.1.1.103 | 862962.26.peg.2961 | -
GLYAT: Glycine C-acetyltransferase | Acetyl-CoA + Glycine <=> L-2-amino-3-oxobutanoic acid + CoA | cytosol | 2.3.1.29, 2.3.1.37 | 862962.26.peg.2962 | -
PSERT: Phosphoserine Transaminase | 3-phosphonatooxypyruvate(3-) + L-glutamate => 2-Oxoglutarate + O-Phospho-L-serine | cytosol | 2.6.1.52 | 862962.26.peg.2176 | -
PSP_L: Phosphoserine Phosphatase (L-Serine) | H2O + O-Phospho-L-serine => phosphate + L-serine | cytosol | 3.1.3.3 | 862962.26.peg.2456 | -
GHMT2r: Glycine Hydroxymethyltransferase, Reversible | L-serine + 5,6,7,8-Tetrahydrofolate <=> Glycine + H2O + 5,10-Methylenetetrahydrofolate | cytosol | 2.1.2.1 | 862962.26.peg.2362 | -